One subsystem of Lactobacillus helveticus CNRZ32 (Tjmoutinho/Lactobacillus), a genome-scale metabolic model of Lactobacillus helveticus CNRZ32: 3 reactions and 3 genes.
The model file names no subsystems; reactions are grouped by the subsystem or pathway that their identifiers have in BiGG, VMH, KEGG or MetaCyc, so a group may be only a fragment of its pathway.

1. glutamate racemase, EC 5.1.1.3
   L-Glutamate <-> D-Glutamate  (cytosol)
   Genes: 326425_._4_._peg_._2131 or 326425_._4_._peg_._1111

2. UDP-N-acetylmuramoyl-L-alanine:D-glutamate ligase(ADP-forming), EC 6.3.2.9
   ATP + D-Glutamate + UDP-N-acetylmuramoyl-L-alanine -> ADP + Phosphate + H+ + UDP-N-acetylmuramoyl-L-alanyl-D-glutamate  (cytosol)
   Genes: 326425_._4_._peg_._1067

3. UDP-N-acetylmuramate:L-alanine ligase (ADP-forming), EC 6.3.2.8
   ATP + L-Alanine + UDP-MurNAc -> ADP + Phosphate + H+ + UDP-N-acetylmuramoyl-L-alanine  (cytosol)

Subsystem: D-Glutamine and D-glutamate metabolism